AGORA2 Escherichia coli DEC5D: genome-scale metabolic model of Escherichia coli DEC5D (version 2.01)
AGORA2 reconstructs the metabolism of human-associated microbes: drafts from KBase/ModelSEED refined with the DEMETER pipeline (Heinken et al. 2023, PMID 36658342).

The model has 3597 reactions, 3144 metabolites and 1396 genes. Metabolites by compartment: cytosol 2032, extracellular space 556, periplasm 556.

Subsystems (reactions, genes):
- Transport, periplasmatic: 1141, 0
- Exchange/demand reaction: 576, 113
- Glycerophospholipid metabolism: 205, 80
- Drug metabolism: 184, 3
- Fatty acid synthesis: 132, 15
- Nucleotide interconversion: 86, 73
- Arginine and proline metabolism: 44, 63
- Cell wall biosynthesis: 39, 37
- Reactions with no subsystem: 39, 21
- Glycolysis/gluconeogenesis: 38, 67
- Xenobiotics metabolism: 36, 41
- Pyruvate metabolism: 35, 72
- Fructose and mannose metabolism: 35, 60
- Phenylalanine metabolism: 34, 40
- Valine, leucine, and isoleucine metabolism: 32, 37
- Methionine and cysteine metabolism: 30, 41
- Pentose and glucuronate interconversions: 30, 51
- Lipopolysaccharide biosynthesis: 30, 33
- Folate metabolism: 29, 32
- Ubiquinone and other terpenoid-quinone biosynthesis: 28, 18
- Pentose phosphate pathway: 28, 40
- Starch and sucrose metabolism: 27, 29
- Citric acid cycle: 24, 37
- Flavonoid, isoflavonoid, and polyphenol metabolism: 23, 20
- Pyrimidine synthesis: 23, 22
- Lysine metabolism: 21, 24
- Fatty acid oxidation: 21, 25
- Vitamin B12 metabolism: 21, 17
- Glyoxylate and dicarboxylate metabolism: 20, 42
- Glycine, serine, alanine, and threonine metabolism: 20, 34
- NAD metabolism: 20, 26
- Terpenoid backbone biosynthesis: 20, 16
- Biotin metabolism: 19, 13
- Propanoate metabolism: 18, 34
- Tryptophan metabolism: 18, 25
- Aminosugar metabolism: 18, 30
- Peptide metabolism: 18, 10
- Purine catabolism: 17, 23
- Histidine metabolism: 17, 21
- Pyrimidine catabolism: 16, 18
- Miscellaneous: 16, 32
- Vitamin B6 metabolism: 15, 23
- Vitamin B2 metabolism: 15, 21
- Thiamine metabolism: 15, 22
- Galactose metabolism: 15, 19
- Alanine and aspartate metabolism: 14, 21
- CoA synthesis: 13, 12
- Purine synthesis: 13, 13
- Sphingolipid metabolism: 13, 7
- Glutathione metabolism: 12, 23
- Glutamate metabolism: 12, 20
- Sulfur metabolism: 12, 21
- Inositol phosphate metabolism: 11, 10
- Tyrosine metabolism: 9, 22
- Urea cycle: 9, 20
- Heme synthesis: 9, 11
- Ascorbate and aldarate metabolism: 8, 13
- Butanoate metabolism: 8, 7
- Phenylpropanoid biosynthesis: 8, 3
- Beta-alanine metabolism: 8, 18
- N-glycan degradation: 8, 8
- Nitrogen metabolism: 7, 6
- Bile acid metabolism: 6, 2
- Plant polysaccharide degradation: 6, 5
- Nucleotide sugar metabolism: 6, 11
- Others: 6, 8
- Methane metabolism: 5, 6
- Cholesterol metabolism: 5, 5
- O-glycan degradation: 5, 3
- Naphthalene degradation: 5, 3
- Unassigned: 5, 9
- Aminobenzoate degradation: 4, 7
- Nucleotide salvage pathway: 4, 7
- Squalene and cholesterol synthesis: 4, 7
- Geraniol degradation: 4, 8
- Vitamin A metabolism: 4, 12
- Fluorobenzoate degradation: 3, 1
- Benzoate degradation: 3, 2
- Tetrahydrobiopterin metabolism: 3, 2
- Primary amine metabolism: 3, 4
- Fatty acid biosynthesis: 3, 2
- Taurine and hypotaurine metabolism: 3, 7
- ROS detoxification: 3, 10
- Polycyclic aromatic hydrocarbon degradation: 2, 1
- Zeatin biosynthesis: 2, 2
- Toluene degradation: 2, 3
- Atrazine degradation: 2, 2
- Oxidative phosphorylation: 2, 3
- Steroid metabolism: 2, 4
- Biosynthesis of siderophore group nonribosomal peptides: 2, 3
- Polyketide sugar unit biosynthesis: 2, 2
- Diterpenoid biosynthesis: 2, 1
- tRNA Charging: 2, 3
- Bile acid synthesis: 2, 10
- Histone phosphorylation: 2, 5
- Limonene and pinene degradation: 2, 2
- CoA catabolism: 2, 3
- Isoquinoline alkaloid biosynthesis: 2, 2
- Selenoamino acid metabolism: 2, 4
- Carbon fixation pathways in prokaryotes: 1, 4
- Glycine, serine and threonine metabolism: 1, 1
- Transport, extracellular: 1, 0
- C5-branched dibasic acid metabolism: 1, 2
- Caffeine metabolism: 1, 1
- Nicotine degradation: 1, 1
- Heparan sulfate degradation: 1, 1
- Glycosphingolipid metabolism: 1, 1
- Arachidonic acid metabolism: 1, 2
- D-Arginine and D-ornithine metabolism: 1, 2
- Cyanoamino acid metabolism: 1, 2
- Lipoate metabolism: 1, 2
- Carbon fixation in photosynthetic organisms: 1, 1